Pathway: Biosynthesis of cofactors - Melittangium boletus (part 2 of 2)
KEGG pathway mbd01240
Organism: Melittangium boletus (Prokaryotes > Bacteria > Myxococcota > Melittangium)
Projected from a reference pathway through KEGG orthologs, so not all of it need apply to this organism.
Only part of this genome's gene assignments is listed here.

[NAD biosynthesis, tryptophan => quinolinate => NAD (module M00912, partly present)]
6) 2-Amino-3-carboxymuconate semialdehyde => Quinolinate. Quinolinate + H2O <=> 2-Amino-3-carboxymuconate semialdehyde (R04293). Non-enzymatic.
7) Quinolinate => Nicotinate D-ribonucleotide. Reaction R03348 (MEBOL_007909), as in step 3 of module M00115.
8) Nicotinate D-ribonucleotide => Deamino-NAD+. Reaction R03005 (MEBOL_006246), as in step 4 of module M00115.
9) Deamino-NAD+ => NAD+. Reaction R00189 (MEBOL_006513), as in step 5 of module M00115. Alternatively: Reaction R00257 (MEBOL_002582), as in step 5 of module M00115.

[De novo pyrimidine biosynthesis, glutamine (+ PRPP) => UMP (module M00051, partly present)]
1) L-Glutamine => Carbamoyl phosphate. 2 ATP + L-Glutamine + HCO3- + H2O <=> 2 ADP + Orthophosphate + L-Glutamate + Carbamoyl phosphate (R00575, EC 6.3.5.5). Catalysed by carbamoyl-phosphate synthase large subunit: MEBOL_007716; carbamoyl-phosphate synthase small subunit: MEBOL_006842.
2) Carbamoyl phosphate => N-Carbamoyl-L-aspartate. Carbamoyl phosphate + L-Aspartate <=> Orthophosphate + N-Carbamoyl-L-aspartate (R01397, EC 2.1.3.2). Catalysed by aspartate carbamoyltransferase catalytic subunit: MEBOL_006840.
3) N-Carbamoyl-L-aspartate => (S)-Dihydroorotate. (S)-Dihydroorotate + H2O <=> N-Carbamoyl-L-aspartate (R01993, EC 3.5.2.3). Catalysed by dihydroorotase: MEBOL_006841.
4) (S)-Dihydroorotate => Orotate. (S)-Dihydroorotate + Quinone <=> Orotate + Hydroquinone (R01868, EC 1.3.5.2). Catalysed by dihydroorotate dehydrogenase: MEBOL_000146.
5) Orotate + 5-Phospho-alpha-D-ribose 1-diphosphate => Orotidine 5'-phosphate. Orotidine 5'-phosphate + Diphosphate <=> Orotate + 5-Phospho-alpha-D-ribose 1-diphosphate (R01870, EC 2.4.2.10). Catalysed by orotate phosphoribosyltransferase: MEBOL_007997.
6) Orotidine 5'-phosphate => UMP. Orotidine 5'-phosphate <=> UMP + CO2 (R00965, EC 4.1.1.23). Catalysed by orotidine-5'-phosphate decarboxylase: MEBOL_005842.

[Pimeloyl-ACP biosynthesis, BioC-BioH pathway, malonyl-ACP => pimeloyl-ACP (module M00572, partly present)]
1) Malonyl-[acyl-carrier protein] => Malonyl-[acp] methyl ester. Reaction R09543.
2) Malonyl-[acp] methyl ester => 3-Ketoglutaryl-[acp] methyl ester. Malonyl-[acp] methyl ester + Malonyl-[acyl-carrier protein] <=> 3-Ketoglutaryl-[acp] methyl ester + CO2 + Acyl-carrier protein (R10115, EC 2.3.1.179, 2.3.1.41). Catalysed by 3-oxoacyl-[acyl-carrier-protein] synthase I: MEBOL_001121; 3-oxoacyl-[acyl-carrier-protein] synthase II: MEBOL_000248, MEBOL_001525, MEBOL_001695, MEBOL_003195, MEBOL_005966.
3) 3-Ketoglutaryl-[acp] methyl ester => 3-Hydroxyglutaryl-[acp] methyl ester. 3-Ketoglutaryl-[acp] methyl ester + NADPH + H+ <=> 3-Hydroxyglutaryl-[acp] methyl ester + NADP+ (R10116, EC 1.1.1.100). Catalysed by 3-oxoacyl-[acyl-carrier protein] reductase: MEBOL_002704, MEBOL_003044, MEBOL_003610, MEBOL_004723, MEBOL_005964, MEBOL_007830.
4) 3-Hydroxyglutaryl-[acp] methyl ester => Enoylglutaryl-[acp] methyl ester. 3-Hydroxyglutaryl-[acp] methyl ester <=> Enoylglutaryl-[acp] methyl ester + H2O (R10117, EC 4.2.1.59). Catalysed by 3-hydroxyacyl-[acyl-carrier-protein] dehydratase: MEBOL_006007.
5) Enoylglutaryl-[acp] methyl ester => Glutaryl-[acp] methyl ester. Reaction R10118.
6) Glutaryl-[acp] methyl ester => 3-Ketopimeloyl-[acp] methyl ester. Glutaryl-[acp] methyl ester + Malonyl-[acyl-carrier protein] <=> 3-Ketopimeloyl-[acp] methyl ester + CO2 + Acyl-carrier protein (R10119, EC 2.3.1.179, 2.3.1.41). Catalysed by 3-oxoacyl-[acyl-carrier-protein] synthase I: MEBOL_001121; 3-oxoacyl-[acyl-carrier-protein] synthase II: MEBOL_000248, MEBOL_001525, MEBOL_001695, MEBOL_003195, MEBOL_005966.
7) 3-Ketopimeloyl-[acp] methyl ester => 3-Hydroxypimeloyl-[acp] methyl ester. 3-Ketopimeloyl-[acp] methyl ester + NADPH + H+ <=> 3-Hydroxypimeloyl-[acp] methyl ester + NADP+ (R10120, EC 1.1.1.100). Catalysed by 3-oxoacyl-[acyl-carrier protein] reductase: MEBOL_002704, MEBOL_003044, MEBOL_003610, MEBOL_004723, MEBOL_005964, MEBOL_007830.
8) 3-Hydroxypimeloyl-[acp] methyl ester => Enoylpimeloyl-[acp] methyl ester. 3-Hydroxypimeloyl-[acp] methyl ester <=> Enoylpimeloyl-[acp] methyl ester + H2O (R10121, EC 4.2.1.59). Catalysed by 3-hydroxyacyl-[acyl-carrier-protein] dehydratase: MEBOL_006007.
9) Enoylpimeloyl-[acp] methyl ester => Pimeloyl-[acyl-carrier protein] methyl ester. Reaction R10122.
10) Pimeloyl-[acyl-carrier protein] methyl ester => Pimeloyl-[acyl-carrier protein]. Reaction R09725.

[Pyridoxal phosphate biosynthesis, erythrose-4P => pyridoxal-P (module M00124, partly present)]
1) D-Erythrose 4-phosphate <=> 4-Phospho-D-erythronate. Reaction R01825.
2) 4-Phospho-D-erythronate <=> 2-Oxo-3-hydroxy-4-phosphobutanoate. Reaction R04210.
3) 2-Oxo-3-hydroxy-4-phosphobutanoate <=> O-Phospho-4-hydroxy-L-threonine. O-Phospho-4-hydroxy-L-threonine + 2-Oxoglutarate <=> 2-Oxo-3-hydroxy-4-phosphobutanoate + L-Glutamate (R05085, EC 2.6.1.52). Catalysed by phosphoserine aminotransferase: MEBOL_005854.
4) O-Phospho-4-hydroxy-L-threonine => 2-Amino-3-oxo-4-phosphonooxybutyrate. O-Phospho-4-hydroxy-L-threonine + NAD+ <=> 2-Amino-3-oxo-4-phosphonooxybutyrate + NADH + H+ (R05681, EC 1.1.1.262). Catalysed by 4-hydroxythreonine-4-phosphate dehydrogenase: MEBOL_003966.
5) 2-Amino-3-oxo-4-phosphonooxybutyrate => 3-Amino-2-oxopropyl phosphate. 2-Amino-3-oxo-4-phosphonooxybutyrate <=> 3-Amino-2-oxopropyl phosphate + CO2 (R07406, EC 1.1.1.262). Catalysed by 4-hydroxythreonine-4-phosphate dehydrogenase: MEBOL_003966.
6) 3-Amino-2-oxopropyl phosphate => Pyridoxine phosphate. 3-Amino-2-oxopropyl phosphate + 1-Deoxy-D-xylulose 5-phosphate <=> Pyridoxine phosphate + Orthophosphate + 2 H2O (R05838, EC 2.6.99.2). Catalysed by pyridoxine 5-phosphate synthase: MEBOL_007788.
7) Pyridoxine phosphate => Pyridoxal phosphate. Pyridoxine phosphate + Oxygen <=> Hydrogen peroxide + Pyridoxal phosphate (R00278, EC 1.4.3.5). Catalysed by pyridoxamine 5'-phosphate oxidase: MEBOL_004782.

[C1-unit interconversion, prokaryotes (module M00140, partly present)]
1) Tetrahydrofolate => 5,10-Methylenetetrahydrofolate. 5,10-Methylenetetrahydrofolate + Glycine + H2O <=> Tetrahydrofolate + L-Serine (R00945, EC 2.1.2.1). Catalysed by glycine hydroxymethyltransferase: MEBOL_005968.
2) 5,10-Methylenetetrahydrofolate <=> 5,10-Methenyltetrahydrofolate. 5,10-Methylenetetrahydrofolate + NADP+ <=> 5,10-Methenyltetrahydrofolate + NADPH (R01220, EC 1.5.1.5). Catalysed by methylenetetrahydrofolate dehydrogenase (NADP+) / methenyltetrahydrofolate cyclohydrolase: MEBOL_000141.
3) 5,10-Methenyltetrahydrofolate <=> 10-Formyltetrahydrofolate. 5,10-Methenyltetrahydrofolate + H2O <=> 10-Formyltetrahydrofolate + H+ (R01655, EC 3.5.4.9). Catalysed by methylenetetrahydrofolate dehydrogenase (NADP+) / methenyltetrahydrofolate cyclohydrolase: MEBOL_000141.
4) 10-Formyltetrahydrofolate => Tetrahydrofolate. Reaction R00943.

[Thiamine biosynthesis, archaea, AIR (+ NAD+) => TMP/TPP (module M00896, partly present)]
1) Glycine + NAD+ => ADP-5-ethyl-4-methylthiazole-2-carboxylate. Reaction R12026.
2) ADP-5-ethyl-4-methylthiazole-2-carboxylate => 2-(2-Carboxy-4-methylthiazol-5-yl)ethyl phosphate. Reaction R10711.
3) New starting compound: Aminoimidazole ribotide => 4-Amino-2-methyl-5-(phosphooxymethyl)pyrimidine. Reaction R03472.
4) 4-Amino-2-methyl-5-(phosphooxymethyl)pyrimidine => 4-Amino-5-hydroxymethyl-2-methylpyrimidine diphosphate. ATP + 4-Amino-2-methyl-5-(phosphooxymethyl)pyrimidine <=> ADP + 4-Amino-5-hydroxymethyl-2-methylpyrimidine diphosphate (R04509, EC 2.7.4.7). Catalysed by hydroxymethylpyrimidine/phosphomethylpyrimidine kinase: MEBOL_006830.
5) 4-Amino-5-hydroxymethyl-2-methylpyrimidine diphosphate + 2-(2-Carboxy-4-methylthiazol-5-yl)ethyl phosphate => Thiamin monophosphate. 4-Amino-5-hydroxymethyl-2-methylpyrimidine diphosphate + 2-(2-Carboxy-4-methylthiazol-5-yl)ethyl phosphate <=> Thiamin monophosphate + Diphosphate + CO2 (R10712, EC 2.5.1.3). Catalysed by thiamine-phosphate pyrophosphorylase: MEBOL_005679, MEBOL_007750.
6) Thiamin monophosphate => Thiamin diphosphate. ATP + Thiamin monophosphate <=> ADP + Thiamin diphosphate (R00617, EC 2.7.4.16). Catalysed by thiamine-monophosphate kinase: MEBOL_001142, MEBOL_002443.

[Further reactions]
* 4-Hydroxy-3-polyprenylbenzoate => 2-Polyprenylphenol. 2-Polyprenylphenol + CO2 <=> 4-Hydroxy-3-polyprenylbenzoate (R04985, EC 4.1.1.98). Catalysed by flavin prenyltransferase: MEBOL_002468.
* 2-Methoxy-6-all-trans-polyprenyl-1,4-benzoquinol => 5-Methoxy-2-methyl-3-(all-trans-polyprenyl)benzene-1,4-diol. S-Adenosyl-L-methionine + 2-Methoxy-6-all-trans-polyprenyl-1,4-benzoquinol <=> S-Adenosyl-L-homocysteine + 5-Methoxy-2-methyl-3-(all-trans-polyprenyl)benzene-1,4-diol (R09737, EC 2.1.1.201). Catalysed by demethylmenaquinone methyltransferase / 2-methoxy-6-polyprenyl-1,4-benzoquinol methylase: MEBOL_006856.
* Cob(II)yrinate a,c diamide => Adenosyl cobyrinate a,c diamide. 2 ATP + 2 Cob(II)yrinate a,c diamide + [Reduced NADPH---hemoprotein reductase] <=> 2 Triphosphate + 2 Adenosyl cobyrinate a,c diamide + [Oxidized NADPH---hemoprotein reductase] (R12184, EC 2.5.1.17). Catalysed by cob(I)alamin adenosyltransferase: MEBOL_001634.
* Glycine => Iminoglycine. Glycine + Oxygen <=> Iminoglycine + Hydrogen peroxide (R07463, EC 1.4.3.19). Catalysed by glycine oxidase: MEBOL_006183.
* D-Fructose 6-phosphate => D-Mannose 6-phosphate. D-Mannose 6-phosphate <=> D-Fructose 6-phosphate (R00772, EC 5.3.1.8). Catalysed by mannose-6-phosphate isomerase: MEBOL_006834.
* D-Mannose 1-phosphate => GDP-mannose. GTP + D-Mannose 1-phosphate <=> Diphosphate + GDP-mannose (R00885, EC 2.7.7.13). Catalysed by mannose-1-phosphate guanylyltransferase: MEBOL_001202.
* 6-(Hydroxymethyl)-7,8-dihydropterin => Dihydropteroate. 6-(Hydroxymethyl)-7,8-dihydropterin + 4-Aminobenzoate <=> Dihydropteroate + H2O (R03066, EC 2.5.1.15). Catalysed by dihydropteroate synthase: MEBOL_007790.
* 6-Hydroxymethyl-7,8-dihydropterin diphosphate => Dihydropteroate. 6-Hydroxymethyl-7,8-dihydropterin diphosphate + 4-Aminobenzoate <=> Diphosphate + Dihydropteroate (R03067, EC 2.5.1.15). Catalysed by dihydropteroate synthase: MEBOL_007790.
* Dihydropteroate => Dihydrofolate. ATP + Dihydropteroate + L-Glutamate <=> ADP + Orthophosphate + Dihydrofolate (R02237, EC 6.3.2.12, 6.3.2.17). Catalysed by dihydrofolate synthase / folylpolyglutamate synthase: MEBOL_000434.
* Dihydrofolate <=> Tetrahydrofolate. Tetrahydrofolate + NAD+ <=> Dihydrofolate + NADH + H+ (R00936, EC 1.5.1.3). Catalysed by dihydrofolate reductase: MEBOL_001636.
* Dihydrofolate <=> Tetrahydrofolate. Tetrahydrofolate + NADP+ <=> Dihydrofolate + NADPH + H+ (R00939, EC 1.5.1.3). Catalysed by dihydrofolate reductase: MEBOL_001636.
* D-Glucose 1-phosphate => UDP-glucose. UTP + D-Glucose 1-phosphate <=> Diphosphate + UDP-glucose (R00289, EC 2.7.7.9). Catalysed by UTP--glucose-1-phosphate uridylyltransferase: MEBOL_005661.
* UDP-glucose => UDP-glucuronate. UDP-glucose + H2O + 2 NAD+ <=> UDP-glucuronate + 2 NADH + 2 H+ (R00286, EC 1.1.1.22). Catalysed by UDPglucose 6-dehydrogenase: MEBOL_002332, MEBOL_004464.
* 3-Aminopropanal => beta-Alanine. 3-Aminopropanal + NAD+ + H2O <=> beta-Alanine + NADH + H+ (R00904, EC 1.2.1.3). Catalysed by aldehyde dehydrogenase (NAD+): MEBOL_004089.
* 8-Amino-7-(carboxyamino)nonanoate => Dethiobiotin. 8-Amino-7-(carboxyamino)nonanoate + ATP <=> Dethiobiotin + ADP + Orthophosphate (R12934, EC 6.3.3.3). Catalysed by dethiobiotin synthetase: MEBOL_004717.
* 7,8-Dihydroneopterin 3'-triphosphate => 7,8-Dihydroneopterin. 7,8-Dihydroneopterin 3'-triphosphate + 3 H2O <=> 7,8-Dihydroneopterin + 3 Orthophosphate (R04620, EC 3.1.3.1). Catalysed by alkaline phosphatase D: MEBOL_003529.
* Chorismate => 4-Amino-4-deoxychorismate. Chorismate + L-Glutamine <=> 4-Amino-4-deoxychorismate + L-Glutamate (R01716, EC 2.6.1.85). Catalysed by para-aminobenzoate synthetase: MEBOL_001878.
* Phytyl diphosphate + Homogentisate => 2-Methyl-6-phytylquinol. Phytyl diphosphate + Homogentisate <=> 2-Methyl-6-phytylquinol + Diphosphate + CO2 (R07500, EC 2.5.1.115). Catalysed by homogentisate phytyltransferase / homogentisate geranylgeranyltransferase: MEBOL_007651.
* Phylloquinone => Phylloquinol. Phylloquinone + NADH + H+ <=> Phylloquinol + NAD+ (R03816, EC 1.6.5.2). Catalysed by NAD(P)H dehydrogenase (quinone): MEBOL_003870; NAD(P)H dehydrogenase (quinone): MEBOL_003143, MEBOL_007100.
* Heme => Heme O. Heme + H2O + trans,trans-Farnesyl diphosphate <=> Heme O + Diphosphate (R07411, EC 2.5.1.141). Catalysed by heme o synthase: MEBOL_005509.
* Heme O => Heme A. Heme O + H2O + 2 Acceptor <=> Heme A + 2 Reduced acceptor (R07412, EC 1.17.99.9). Catalysed by heme a synthase: MEBOL_004075.
* GTP => 7,8-Dihydroneopterin 3'-triphosphate. GTP + H2O <=> 7,8-Dihydroneopterin 3'-triphosphate + Formate (R00424, EC 3.5.4.16). Catalysed by GTP cyclohydrolase IA: MEBOL_000259, MEBOL_002466.
* 7,8-Dihydroneopterin 3'-triphosphate => 6-Pyruvoyltetrahydropterin. 7,8-Dihydroneopterin 3'-triphosphate <=> 6-Pyruvoyltetrahydropterin + Triphosphate (R04286, EC 4.2.3.12). Catalysed by 6-pyruvoyltetrahydropterin/6-carboxytetrahydropterin synthase: MEBOL_002464, MEBOL_004769, MEBOL_004771.
* 4-Methyl-5-(2-phosphooxyethyl)thiazole + 4-Amino-5-hydroxymethyl-2-methylpyrimidine diphosphate => Thiamin monophosphate. 4-Amino-5-hydroxymethyl-2-methylpyrimidine diphosphate + 4-Methyl-5-(2-phosphooxyethyl)thiazole <=> Diphosphate + Thiamin monophosphate (R03223, EC 2.5.1.3). Catalysed by thiamine-phosphate pyrophosphorylase: MEBOL_005679, MEBOL_007750.
* Menaquinone => Menaquinol. Menaquinone + H+ + NADH <=> Menaquinol + NAD+ (R02964, EC 1.6.5.2). Catalysed by NAD(P)H dehydrogenase (quinone): MEBOL_003870; NAD(P)H dehydrogenase (quinone): MEBOL_003143, MEBOL_007100.
* NAD+ => NADP+. ATP + NAD+ <=> ADP + NADP+ (R00104, EC 2.7.1.23). Catalysed by NAD+ kinase: MEBOL_005473.
* 6-Hydroxymethyl-7,8-dihydropterin diphosphate => N-[(7,8-Dihydropterin-6-yl)methyl]-4-(beta-D-ribofuranosyl)aniline 5'-phosphate. 6-Hydroxymethyl-7,8-dihydropterin diphosphate + 4-(beta-D-Ribofuranosyl)aniline 5'-phosphate <=> N-[(7,8-Dihydropterin-6-yl)methyl]-4-(beta-D-ribofuranosyl)aniline 5'-phosphate + Diphosphate (R10339, EC 2.5.1.105). Catalysed by 7,8-dihydropterin-6-yl-methyl-4-(beta-D-ribofuranosyl)aminobenzene 5'-phosphate synthase: MEBOL_007571.
* Dihydrofolate <=> Folate. Dihydrofolate + NAD+ <=> Folate + NADH + H+ (R02235, EC 1.5.1.3). Catalysed by dihydrofolate reductase: MEBOL_001636.
* Folate => Tetrahydrofolate. Tetrahydrofolate + 2 NAD+ <=> Folate + 2 NADH + 2 H+ (R00937, EC 1.5.1.3). Catalysed by dihydrofolate reductase: MEBOL_001636.
* Tetrahydrofolate <=> THF-L-glutamate. ATP + Tetrahydrofolate + L-Glutamate <=> ADP + Orthophosphate + THF-L-glutamate (R00942, EC 6.3.2.17). Catalysed by dihydrofolate synthase / folylpolyglutamate synthase: MEBOL_000434.
* Folate => Tetrahydrofolate. Tetrahydrofolate + 2 NADP+ <=> Folate + 2 NADPH + 2 H+ (R00940, EC 1.5.1.3). Catalysed by dihydrofolate reductase: MEBOL_001636.
* Dihydrofolate <=> Folate. Dihydrofolate + NADP+ <=> Folate + NADPH + H+ (R02236, EC 1.5.1.3). Catalysed by dihydrofolate reductase: MEBOL_001636.
* UDP-glucuronate <=> UDP-D-galacturonate (R01385, EC 5.1.3.6). Catalysed by UDP-glucuronate 4-epimerase: MEBOL_007627.
* 4-Amino-5-hydroxymethyl-2-methylpyrimidine => 4-Amino-2-methyl-5-(phosphooxymethyl)pyrimidine. ATP + 4-Amino-5-hydroxymethyl-2-methylpyrimidine <=> ADP + 4-Amino-2-methyl-5-(phosphooxymethyl)pyrimidine (R03471, EC 2.7.1.49). Catalysed by hydroxymethylpyrimidine/phosphomethylpyrimidine kinase: MEBOL_006830.
* Enzyme N6-(dihydrolipoyl)lysine <=> Enzyme N6-(lipoyl)lysine. Enzyme N6-(dihydrolipoyl)lysine + NAD+ <=> Enzyme N6-(lipoyl)lysine + NADH + H+ (R07618, EC 1.8.1.4). Catalysed by dihydrolipoyl dehydrogenase: MEBOL_006201.
* L-Methionine => S-Adenosyl-L-methionine. Orthophosphate + Diphosphate + S-Adenosyl-L-methionine <=> ATP + L-Methionine + H2O (R00177, EC 2.5.1.6). Catalysed by S-adenosylmethionine synthetase: MEBOL_002265.
* Nicotinate => Nicotinate D-ribonucleotide. Nicotinate D-ribonucleotide + Diphosphate + ADP + Orthophosphate <=> Nicotinate + 5-Phospho-alpha-D-ribose 1-diphosphate + ATP + H2O + H+ (R01724, EC 6.3.4.21). Catalysed by nicotinate phosphoribosyltransferase: MEBOL_000838, MEBOL_001243.
* Cob(I)alamin => Cobamide coenzyme. ATP + Cob(I)alamin <=> Triphosphate + Cobamide coenzyme (R01492, EC 2.5.1.17). Catalysed by cob(I)alamin adenosyltransferase: MEBOL_001634.
* Biopterin => Tetrahydrobiopterin. Tetrahydrobiopterin + 2 NADP+ <=> Biopterin + 2 NADPH + 2 H+ (R01812, EC 1.5.1.33). Catalysed by pteridine reductase: MEBOL_001994.
* 3-(4-Hydroxyphenyl)pyruvate => Homogentisate. 3-(4-Hydroxyphenyl)pyruvate + Oxygen <=> Homogentisate + CO2 (R02521, EC 1.13.11.27). Catalysed by 4-hydroxyphenylpyruvate dioxygenase: MEBOL_001997.
* L-Cysteine => [Enzyme]-S-sulfanylcysteine. [Enzyme]-cysteine + L-Cysteine <=> [Enzyme]-S-sulfanylcysteine + L-Alanine (R07460, EC 2.8.1.7). Catalysed by cysteine desulfurase: MEBOL_000191, MEBOL_005729.
* Retinol <=> Retinal. Retinol + NADP+ <=> Retinal + NADPH + H+ (R08379, EC 1.1.1.300). Catalysed by retinol dehydrogenase 12: MEBOL_000958.
* Biopterin => 7,8-Dihydrobiopterin. 7,8-Dihydrobiopterin + NADP+ <=> Biopterin + NADPH + H+ (R12644, EC 1.5.1.33). Catalysed by pteridine reductase: MEBOL_001994.
* 7,8-Dihydrobiopterin => Tetrahydrobiopterin. Tetrahydrobiopterin + NADP+ <=> 7,8-Dihydrobiopterin + NADPH + H+ (R11765, EC 1.5.1.3, 1.5.1.33). Catalysed by dihydrofolate reductase: MEBOL_001636; pteridine reductase: MEBOL_001994.
* THF-polyglutamate <=> THF-polyglutamate. ATP + THF-polyglutamate(n) + L-Glutamate <=> ADP + Orthophosphate + THF-polyglutamate(n+1) (R04241, EC 6.3.2.17). Catalysed by dihydrofolate synthase / folylpolyglutamate synthase: MEBOL_000434.

[Other genes on the map]
* MEBOL_001623: 2-amino-4-hydroxy-6-hydroxymethyldihydropteridine pyrophosphokinase [K00950; EC 2.7.6.3]

[Modules complete in this genome]
* Adenine ribonucleotide biosynthesis, IMP => ADP,ATP (M00049)
* Pyrimidine ribonucleotide biosynthesis, UMP => UDP/UTP,CDP/CTP (M00052)
* NAD biosynthesis, aspartate => quinolinate => NAD (M00115)
* Glutathione biosynthesis, glutamate => glutathione (M00118)
* Pantothenate biosynthesis, valine/L-aspartate => pantothenate (M00119)
* Coenzyme A biosynthesis, pantothenate => CoA (M00120)
* Heme biosynthesis, plants and bacteria, glutamate => heme (M00121)
* Biotin biosynthesis, pimeloyl-ACP/CoA => biotin (M00123)
* Lipoic acid biosynthesis, plants and bacteria, octanoyl-ACP => dihydrolipoyl-E2/H (M00881)
* Molybdenum cofactor biosynthesis, GTP => molybdenum cofactor (M00880)
